Metabolic pathways - Chlamydia trachomatis RC-L2/55 (part 2 of 3)
KEGG pathway ctrc01100
Organism: Chlamydia trachomatis RC-L2/55 (Prokaryotes > Bacteria > Chlamydiota > Chlamydia)
Genes are placed on KEGG's reference pathway by orthology. The organism may not use every step.
Only part of this genome's gene assignments is listed here.

[Riboflavin biosynthesis, plants and bacteria, GTP => riboflavin/FMN/FAD (module M00125, partly present)]
Step 7: 6,7-Dimethyl-8-(D-ribityl)lumazine <=> Riboflavin. 2 6,7-Dimethyl-8-(D-ribityl)lumazine <=> Riboflavin + 5-Amino-6-(1-D-ribitylamino)uracil (R00066, EC 2.5.1.9). Catalysed by riboflavin synthase: CTRC55_02115.
Step 8: Riboflavin <=> FMN. ATP + Riboflavin <=> ADP + FMN (R00549, EC 2.7.1.26). Catalysed by riboflavin kinase / FMN adenylyltransferase: CTRC55_00490.
Step 9: FMN <=> FAD. ATP + FMN <=> Diphosphate + FAD (R00161, EC 2.7.7.2). Catalysed by riboflavin kinase / FMN adenylyltransferase: CTRC55_00490.

[KDO2-lipid A biosynthesis, Raetz pathway, LpxL-LpxM type (module M00060, partly present)]
Step 1: UDP-N-acetyl-alpha-D-glucosamine <=> UDP-3-O-(3-hydroxytetradecanoyl)-N-acetylglucosamine. (3R)-3-Hydroxytetradecanoyl-[acyl-carrier protein] + UDP-N-acetyl-alpha-D-glucosamine <=> Acyl-carrier protein + UDP-3-O-(3-hydroxytetradecanoyl)-N-acetylglucosamine (R04567, EC 2.3.1.129). Catalysed by UDP-N-acetylglucosamine acyltransferase: CTRC55_02800.
Step 2: UDP-3-O-(3-hydroxytetradecanoyl)-N-acetylglucosamine <=> UDP-3-O-(3-hydroxytetradecanoyl)-D-glucosamine. UDP-3-O-(3-hydroxytetradecanoyl)-N-acetylglucosamine + H2O <=> UDP-3-O-(3-hydroxytetradecanoyl)-D-glucosamine + Acetate (R04587, EC 3.5.1.108). Catalysed by UDP-3-O-[3-hydroxymyristoyl] N-acetylglucosamine deacetylase: lpxC (CTRC55_02810).
Step 3: UDP-3-O-(3-hydroxytetradecanoyl)-D-glucosamine <=> UDP-2,3-bis(3-hydroxytetradecanoyl)glucosamine. UDP-3-O-(3-hydroxytetradecanoyl)-D-glucosamine + (3R)-3-Hydroxytetradecanoyl-[acyl-carrier protein] <=> UDP-2,3-bis(3-hydroxytetradecanoyl)glucosamine + Acyl-carrier protein (R04550, EC 2.3.1.191). Catalysed by UDP-3-O-[3-hydroxymyristoyl] glucosamine N-acyltransferase: lpxD (CTRC55_01255).
Step 4: UDP-2,3-bis(3-hydroxytetradecanoyl)glucosamine <=> Lipid X. Reaction R04549.
Step 5: UDP-2,3-bis(3-hydroxytetradecanoyl)glucosamine + Lipid X <=> Lipid A disaccharide. UDP-2,3-bis(3-hydroxytetradecanoyl)glucosamine + Lipid X <=> UDP + Lipid A disaccharide (R04606, EC 2.4.1.182). Catalysed by lipid-A-disaccharide synthase: lpxB (CTRC55_02145).
Step 6: Lipid A disaccharide <=> 2,3,2'3'-Tetrakis(3-hydroxytetradecanoyl)-D-glucosaminyl-1,6-beta-D-glucosamine 1,4'-bisphosphate. ATP + Lipid A disaccharide <=> ADP + 2,3,2'3'-Tetrakis(3-hydroxytetradecanoyl)-D-glucosaminyl-1,6-beta-D-glucosamine 1,4'-bisphosphate (R04657, EC 2.7.1.130). Catalysed by tetraacyldisaccharide 4'-kinase: lpxK (CTRC55_02100).
Step 7: 2,3,2'3'-Tetrakis(3-hydroxytetradecanoyl)-D-glucosaminyl-1,6-beta-D-glucosamine 1,4'-bisphosphate <=> 3-Deoxy-D-manno-octulosonyl-lipid IV(A). 2,3,2'3'-Tetrakis(3-hydroxytetradecanoyl)-D-glucosaminyl-1,6-beta-D-glucosamine 1,4'-bisphosphate + CMP-3-deoxy-D-manno-octulosonate <=> 3-Deoxy-D-manno-octulosonyl-lipid IV(A) + CMP (R04658, EC 2.4.99.12). Catalysed by 3-deoxy-D-manno-octulosonic-acid transferase: CTRC55_01075.
Step 8: 3-Deoxy-D-manno-octulosonyl-lipid IV(A) <=> KDO2-lipid IVA. 3-Deoxy-D-manno-octulosonyl-lipid IV(A) + CMP-3-deoxy-D-manno-octulosonate <=> KDO2-lipid IVA + CMP (R05074, EC 2.4.99.13). Catalysed by 3-deoxy-D-manno-octulosonic-acid transferase: CTRC55_01075.
Step 9: KDO2-lipid IVA <=> Lauroyl-KDO2-lipid IV(A). Dodecanoyl-[acyl-carrier protein] + KDO2-lipid IVA <=> Lauroyl-KDO2-lipid IV(A) + Acyl-carrier protein (R05146, EC 2.3.1.241). Catalysed by Kdo2-lipid IVA lauroyltransferase/acyltransferase: CTRC55_00060.
Step 10: Lauroyl-KDO2-lipid IV(A) <=> KDO2-lipid A. Reaction R05075.

[Gluconeogenesis, oxaloacetate => fructose-6P (module M00003, partly present)]
Step 1: Oxaloacetate <=> Phosphoenolpyruvate. GTP + Oxaloacetate <=> GDP + Phosphoenolpyruvate + CO2 (R00431, EC 4.1.1.32). Catalysed by phosphoenolpyruvate carboxykinase (GTP): CTRC55_03760. Alternatively: ITP + Oxaloacetate <=> IDP + Phosphoenolpyruvate + CO2 (R00726, EC 4.1.1.32). Catalysed by phosphoenolpyruvate carboxykinase (GTP): CTRC55_03760.
Step 2: Phosphoenolpyruvate <=> 2-Phospho-D-glycerate. Reaction R00658 (eno), as in step 5 of module M00002.
Step 3: 2-Phospho-D-glycerate <=> 3-Phospho-D-glycerate. Reaction R01518 (CTRC55_03825), as in step 4 of module M00002.
Step 4: 3-Phospho-D-glycerate <=> 3-Phospho-D-glyceroyl phosphate. Reaction R01512 (pgk), as in step 3 of module M00002.
Step 5: 3-Phospho-D-glyceroyl phosphate <=> D-Glyceraldehyde 3-phosphate. Reaction R01061 (CTRC55_02670), as in step 2 of module M00002.
Step 6: D-Glyceraldehyde 3-phosphate <=> Glycerone phosphate. Reaction R01015 (tpiA), as in step 1 of module M00002.
Step 7: Glycerone phosphate + D-Glyceraldehyde 3-phosphate <=> D-Fructose 1,6-bisphosphate. Reaction R01068 (CTRC55_01110), as in step 5 of module M00165.
Step 8: D-Fructose 1,6-bisphosphate <=> D-Fructose 6-phosphate. Reaction R00762.

[C5 isoprenoid biosynthesis, non-mevalonate pathway (module M00096, partly present)]
Step 1: D-Glyceraldehyde 3-phosphate + Pyruvate <=> 1-Deoxy-D-xylulose 5-phosphate. Pyruvate + D-Glyceraldehyde 3-phosphate <=> 1-Deoxy-D-xylulose 5-phosphate + CO2 (R05636, EC 2.2.1.7). Catalysed by 1-deoxy-D-xylulose-5-phosphate synthase: CTRC55_01720.
Step 2: 1-Deoxy-D-xylulose 5-phosphate <=> 2-C-Methyl-D-erythritol 4-phosphate. 2-C-Methyl-D-erythritol 4-phosphate + NADP+ <=> 1-Deoxy-D-xylulose 5-phosphate + NADPH + H+ (R05688, EC 1.1.1.267). Catalysed by 1-deoxy-D-xylulose-5-phosphate reductoisomerase: CTRC55_00385.
Step 3: 2-C-Methyl-D-erythritol 4-phosphate <=> 4-(Cytidine 5'-diphospho)-2-C-methyl-D-erythritol. 2-C-Methyl-D-erythritol 4-phosphate + CTP <=> 4-(Cytidine 5'-diphospho)-2-C-methyl-D-erythritol + Diphosphate (R05633, EC 2.7.7.60). Catalysed by 2-C-methyl-D-erythritol 4-phosphate cytidylyltransferase: ispD (CTRC55_02430).
Step 4: 4-(Cytidine 5'-diphospho)-2-C-methyl-D-erythritol <=> 2-Phospho-4-(cytidine 5'-diphospho)-2-C-methyl-D-erythritol. 4-(Cytidine 5'-diphospho)-2-C-methyl-D-erythritol + ATP <=> 2-Phospho-4-(cytidine 5'-diphospho)-2-C-methyl-D-erythritol + ADP (R05634, EC 2.7.1.148). Catalysed by 4-diphosphocytidyl-2-C-methyl-D-erythritol kinase: CTRC55_04270.
Step 5: 2-Phospho-4-(cytidine 5'-diphospho)-2-C-methyl-D-erythritol <=> 2-C-Methyl-D-erythritol 2,4-cyclodiphosphate. 2-Phospho-4-(cytidine 5'-diphospho)-2-C-methyl-D-erythritol <=> 2-C-Methyl-D-erythritol 2,4-cyclodiphosphate + CMP (R05637, EC 4.6.1.12). Catalysed by 2-C-methyl-D-erythritol 2,4-cyclodiphosphate synthase: ispF (CTRC55_02275).
Step 6: 2-C-Methyl-D-erythritol 2,4-cyclodiphosphate <=> 1-Hydroxy-2-methyl-2-butenyl 4-diphosphate. 2-C-Methyl-D-erythritol 2,4-cyclodiphosphate + 2 Reduced ferredoxin <=> 1-Hydroxy-2-methyl-2-butenyl 4-diphosphate + H2O + 2 Oxidized ferredoxin (R08689, EC 1.17.7.1). Catalysed by (E)-4-hydroxy-3-methylbut-2-enyl-diphosphate synthase: CTRC55_00310. Alternatively: 1-Hydroxy-2-methyl-2-butenyl 4-diphosphate + H2O + Oxidized flavodoxin <=> 2-C-Methyl-D-erythritol 2,4-cyclodiphosphate + Reduced flavodoxin (R10859, EC 1.17.7.3). Catalysed by (E)-4-hydroxy-3-methylbut-2-enyl-diphosphate synthase: CTRC55_00310.
Step 7: 1-Hydroxy-2-methyl-2-butenyl 4-diphosphate <=> Isopentenyl diphosphate. 1-Hydroxy-2-methyl-2-butenyl 4-diphosphate + 2 Reduced ferredoxin + 2 H+ <=> Isopentenyl diphosphate + 2 Oxidized ferredoxin + H2O (R05884, EC 1.17.7.4). Catalysed by 4-hydroxy-3-methylbut-2-en-1-yl diphosphate reductase: ispH (CTRC55_04600).
Step 8: Isopentenyl diphosphate <=> Dimethylallyl diphosphate. Reaction R01123.

[Pimeloyl-ACP biosynthesis, BioC-BioH pathway, malonyl-ACP => pimeloyl-ACP (module M00572, partly present)]
Step 1: Malonyl-[acyl-carrier protein] <=> Malonyl-[acp] methyl ester. Reaction R09543.
Step 2: Malonyl-[acp] methyl ester <=> 3-Ketoglutaryl-[acp] methyl ester. Malonyl-[acp] methyl ester + Malonyl-[acyl-carrier protein] <=> 3-Ketoglutaryl-[acp] methyl ester + CO2 + Acyl-carrier protein (R10115, EC 2.3.1.179). Catalysed by 3-oxoacyl-[acyl-carrier-protein] synthase II: CTRC55_04085.
Step 3: 3-Ketoglutaryl-[acp] methyl ester <=> 3-Hydroxyglutaryl-[acp] methyl ester. 3-Ketoglutaryl-[acp] methyl ester + NADPH + H+ <=> 3-Hydroxyglutaryl-[acp] methyl ester + NADP+ (R10116, EC 1.1.1.100). Catalysed by 3-oxoacyl-[acyl-carrier protein] reductase: fabG.
Step 4: 3-Hydroxyglutaryl-[acp] methyl ester <=> Enoylglutaryl-[acp] methyl ester. 3-Hydroxyglutaryl-[acp] methyl ester <=> Enoylglutaryl-[acp] methyl ester + H2O (R10117, EC 4.2.1.59). Catalysed by 3-hydroxyacyl-[acyl-carrier-protein] dehydratase: fabZ.
Step 5: Enoylglutaryl-[acp] methyl ester <=> Glutaryl-[acp] methyl ester. Enoylglutaryl-[acp] methyl ester + NADPH + H+ <=> Glutaryl-[acp] methyl ester + NADP+ (R10118, EC 1.3.1.10). Catalysed by enoyl-[acyl-carrier protein] reductase I: CTRC55_00545.
Step 6: Glutaryl-[acp] methyl ester <=> 3-Ketopimeloyl-[acp] methyl ester. Glutaryl-[acp] methyl ester + Malonyl-[acyl-carrier protein] <=> 3-Ketopimeloyl-[acp] methyl ester + CO2 + Acyl-carrier protein (R10119, EC 2.3.1.179). Catalysed by 3-oxoacyl-[acyl-carrier-protein] synthase II: CTRC55_04085.
Step 7: 3-Ketopimeloyl-[acp] methyl ester <=> 3-Hydroxypimeloyl-[acp] methyl ester. 3-Ketopimeloyl-[acp] methyl ester + NADPH + H+ <=> 3-Hydroxypimeloyl-[acp] methyl ester + NADP+ (R10120, EC 1.1.1.100). Catalysed by 3-oxoacyl-[acyl-carrier protein] reductase: fabG.
Step 8: 3-Hydroxypimeloyl-[acp] methyl ester <=> Enoylpimeloyl-[acp] methyl ester. 3-Hydroxypimeloyl-[acp] methyl ester <=> Enoylpimeloyl-[acp] methyl ester + H2O (R10121, EC 4.2.1.59). Catalysed by 3-hydroxyacyl-[acyl-carrier-protein] dehydratase: fabZ.
Step 9: Enoylpimeloyl-[acp] methyl ester <=> Pimeloyl-[acyl-carrier protein] methyl ester. Enoylpimeloyl-[acp] methyl ester + NADPH + H+ <=> Pimeloyl-[acyl-carrier protein] methyl ester + NADP+ (R10122, EC 1.3.1.10). Catalysed by enoyl-[acyl-carrier protein] reductase I: CTRC55_00545.
Step 10: Pimeloyl-[acyl-carrier protein] methyl ester <=> Pimeloyl-[acyl-carrier protein]. Reaction R09725.

[Heme biosynthesis, bacteria, glutamyl-tRNA => coproporphyrin III => heme (module M00926, partly present)]
Step 1: L-Glutamyl-tRNA(Glu) <=> (S)-4-Amino-5-oxopentanoate. Reaction R04109 (hemA), as in step 2 of module M00121.
Step 2: (S)-4-Amino-5-oxopentanoate <=> 5-Aminolevulinate. Reaction R02272 (CTRC55_01085), as in step 3 of module M00121.
Step 3: 5-Aminolevulinate <=> Porphobilinogen. Reaction R00036 (CTRC55_03340), as in step 4 of module M00121.
Step 4: Porphobilinogen <=> Hydroxymethylbilane. Reaction R00084 (CTRC55_01545), as in step 5 of module M00121.
Step 5: Hydroxymethylbilane <=> Uroporphyrinogen III. Reaction R03165 (hemD), as in step 6 of module M00121.
Step 6: Uroporphyrinogen III <=> Coproporphyrinogen III. Reaction R03197 (hemE), as in step 7 of module M00121.
Step 7: Coproporphyrinogen III <=> Coproporphyrin III. Coproporphyrinogen III + 3 Oxygen <=> Coproporphyrin III + 3 Hydrogen peroxide (R04178, EC 1.3.3.15). Catalysed by protoporphyrinogen/coproporphyrinogen III oxidase: CTRC55_03950.
Step 8: Coproporphyrin III <=> Fe-coproporphyrin III. Fe-coproporphyrin III + 2 H+ <=> Coproporphyrin III + Fe2+ (R11329, EC 4.99.1.9). Catalysed by protoporphyrin/coproporphyrin ferrochelatase: hemH.
Step 9: Fe-coproporphyrin III <=> Heme. Reaction R11522.

[Lysine biosynthesis, DAP aminotransferase pathway, aspartate => lysine (module M00527, partly present)]
Step 1: L-Aspartate <=> 4-Phospho-L-aspartate. ATP + L-Aspartate <=> ADP + 4-Phospho-L-aspartate (R00480, EC 2.7.2.4). Catalysed by aspartate kinase: CTRC55_01895.
Step 2: 4-Phospho-L-aspartate <=> L-Aspartate 4-semialdehyde. L-Aspartate 4-semialdehyde + Orthophosphate + NADP+ <=> 4-Phospho-L-aspartate + NADPH + H+ (R02291, EC 1.2.1.11). Catalysed by aspartate-semialdehyde dehydrogenase: CTRC55_01900.
Step 3: L-Aspartate 4-semialdehyde <=> (2S,4S)-4-Hydroxy-2,3,4,5-tetrahydrodipicolinate. L-Aspartate 4-semialdehyde + Pyruvate <=> (2S,4S)-4-Hydroxy-2,3,4,5-tetrahydrodipicolinate + H2O (R10147, EC 4.3.3.7). Catalysed by 4-hydroxy-tetrahydrodipicolinate synthase: CTRC55_01890.
Step 4: (2S,4S)-4-Hydroxy-2,3,4,5-tetrahydrodipicolinate <=> 2,3,4,5-Tetrahydrodipicolinate. 2,3,4,5-Tetrahydrodipicolinate + NAD+ + H2O <=> (2S,4S)-4-Hydroxy-2,3,4,5-tetrahydrodipicolinate + NADH + H+ (R04198, EC 1.17.1.8). Catalysed by 4-hydroxy-tetrahydrodipicolinate reductase: CTRC55_01905. Alternatively: 2,3,4,5-Tetrahydrodipicolinate + NADP+ + H2O <=> (2S,4S)-4-Hydroxy-2,3,4,5-tetrahydrodipicolinate + NADPH + H+ (R04199, EC 1.17.1.8). Catalysed by 4-hydroxy-tetrahydrodipicolinate reductase: CTRC55_01905.
Step 5: 2,3,4,5-Tetrahydrodipicolinate <=> LL-2,6-Diaminoheptanedioate. LL-2,6-Diaminoheptanedioate + 2-Oxoglutarate <=> 2,3,4,5-Tetrahydrodipicolinate + L-Glutamate + H2O (R07613, EC 2.6.1.83). Catalysed by LL-diaminopimelate aminotransferase: CTRC55_02040.
Step 6: LL-2,6-Diaminoheptanedioate <=> meso-2,6-Diaminoheptanedioate (R02735, EC 5.1.1.7). Catalysed by diaminopimelate epimerase: dapF (CTRC55_02250).
Step 7: meso-2,6-Diaminoheptanedioate <=> L-Lysine. Reaction R00451.

[Pyrimidine deoxyribonucleotide biosynthesis, UDP => dTTP (module M00938, partly present)]
Step 1: UDP <=> dUDP. Reaction R02018 (CTRC55_04415, CTRC55_04420), as in step 7 of module M00053.
Step 2: dUDP <=> dUTP. Reaction R02331 (ndk), as in step 8 of module M00053.
Step 3: dUTP <=> dUMP. dUTP + H2O <=> dUMP + Diphosphate (R02100, EC 3.6.1.23). Catalysed by dUTP diphosphatase: dut (CTRC55_01510).
Step 4: dUMP <=> dTMP. Reaction R02101 or R06613.
Step 5: dTMP <=> dTDP. ATP + dTMP <=> ADP + dTDP (R02094, EC 2.7.4.9). Catalysed by dTMP kinase: tmk (CTRC55_00975).
Step 6: dTDP <=> dTTP. ATP + dTDP <=> ADP + dTTP (R02093, EC 2.7.4.6). Catalysed by nucleoside-diphosphate kinase: ndk.

[Citrate cycle, second carbon oxidation, 2-oxoglutarate => oxaloacetate (module M00011, partly present)]
Step 1: 2-Oxoglutarate + Enzyme N6-(lipoyl)lysine => [Dihydrolipoyllysine-residue succinyltransferase] S-succinyldihydrolipoyllysine. 2-Oxoglutarate + Thiamin diphosphate <=> 3-Carboxy-1-hydroxypropyl-ThPP + CO2 (R00621, EC 1.2.4.2). Catalysed by 2-oxoglutarate dehydrogenase E1 component: sucA (CTRC55_00295). Then: 3-Carboxy-1-hydroxypropyl-ThPP + Enzyme N6-(lipoyl)lysine <=> [Dihydrolipoyllysine-residue succinyltransferase] S-succinyldihydrolipoyllysine + Thiamin diphosphate (R03316, EC 1.2.4.2). Catalysed by 2-oxoglutarate dehydrogenase E1 component: sucA. Alternatively: 2-Oxoglutarate + Enzyme N6-(lipoyl)lysine <=> [Dihydrolipoyllysine-residue succinyltransferase] S-succinyldihydrolipoyllysine + CO2 (R01700, EC 1.2.4.2). Catalysed by 2-oxoglutarate dehydrogenase E1 component: sucA.
Step 2: [Dihydrolipoyllysine-residue succinyltransferase] S-succinyldihydrolipoyllysine => Succinyl-CoA + Enzyme N6-(dihydrolipoyl)lysine. Succinyl-CoA + Enzyme N6-(dihydrolipoyl)lysine <=> CoA + [Dihydrolipoyllysine-residue succinyltransferase] S-succinyldihydrolipoyllysine (R02570, EC 2.3.1.61). Catalysed by 2-oxoglutarate dehydrogenase E2 component (dihydrolipoamide succinyltransferase): CTRC55_00300, CTRC55_02090.
Step 3: Enzyme N6-(dihydrolipoyl)lysine <=> Enzyme N6-(lipoyl)lysine. Enzyme N6-(dihydrolipoyl)lysine + NAD+ <=> Enzyme N6-(lipoyl)lysine + NADH + H+ (R07618, EC 1.8.1.4). Catalysed by dihydrolipoyl dehydrogenase: CTRC55_02930.
Step 4: Succinyl-CoA <=> Succinate. ATP + Succinate + CoA <=> ADP + Orthophosphate + Succinyl-CoA (R00405, EC 6.2.1.5). Catalysed by succinyl-CoA synthetase alpha subunit: CTRC55_04390; succinyl-CoA synthetase beta subunit: sucC (CTRC55_04385).
Step 5: Succinate <=> Fumarate. Quinone + Succinate <=> Hydroquinone + Fumarate (R02164, EC 1.3.5.1). Catalysed by succinate dehydrogenase flavoprotein subunit: sdhA (CTRC55_03110); succinate dehydrogenase iron-sulfur subunit: sdhB (CTRC55_03105); succinate dehydrogenase cytochrome b subunit: CTRC55_03115.
Step 6: Fumarate <=> (S)-Malate. Reaction R01082.
Step 7: (S)-Malate <=> Oxaloacetate. (S)-Malate + NAD+ <=> Oxaloacetate + NADH + H+ (R00342, EC 1.1.1.37). Catalysed by malate dehydrogenase: CTRC55_01965.

[Fatty acid biosynthesis, initiation (module M00082, partly present)]
Step 1: Acetyl-CoA <=> Malonyl-CoA. ATP + Acetyl-CoA + HCO3- <=> ADP + Orthophosphate + Malonyl-CoA (R00742, EC 6.4.1.2). Catalysed by acetyl-CoA carboxylase, biotin carboxylase subunit: CTRC55_00650; acetyl-CoA carboxylase carboxyl transferase subunit alpha: CTRC55_01370; acetyl-CoA carboxylase carboxyl transferase subunit beta: CTRC55_01515.
Step 2: Malonyl-CoA <=> Malonyl-[acyl-carrier protein]. Malonyl-CoA + Acyl-carrier protein <=> CoA + Malonyl-[acyl-carrier protein] (R01626, EC 2.3.1.39). Catalysed by [acyl-carrier-protein] S-malonyltransferase: CTRC55_01230.
Step 3: From the substrate of step 1: Acetyl-CoA <=> Acetyl-[acyl-carrier protein]. Reaction R01624.
Step 4: Acetyl-[acyl-carrier protein] + Malonyl-[acyl-carrier protein] <=> Acetoacetyl-[acp]. Reaction R04355 (CTRC55_04085), as in step 1 of module M00083.
- Alternative to steps 3-4: Acetyl-CoA + Malonyl-[acyl-carrier protein] <=> Acetoacetyl-[acp]. Acetyl-CoA + Malonyl-[acyl-carrier protein] <=> Acetoacetyl-[acp] + CoA + CO2 (R10707, EC 2.3.1.180). Catalysed by 3-oxoacyl-[acyl-carrier-protein] synthase III: CTRC55_01235.

[Adenine ribonucleotide degradation, AMP => Urate (module M00958, partly present)]
Step 1: AMP <=> IMP. Reaction R00181.
Step 2: IMP <=> Inosine. IMP + H2O <=> Inosine + Orthophosphate (R01126, EC 3.1.3.5). Catalysed by 5'/3'-nucleotidase: surE (CTRC55_01125).
Step 3: From the substrate of step 1: AMP <=> Adenosine. AMP + H2O <=> Adenosine + Orthophosphate (R00183, EC 3.1.3.5). Catalysed by 5'/3'-nucleotidase: surE.
Step 4: Adenosine <=> Inosine. Adenosine + H2O <=> Inosine + Ammonia (R01560, EC 3.5.4.4). Catalysed by purine-nucleoside/S-methyl-5'-thioadenosine phosphorylase / adenosine deaminase: CTRC55_00305.
Step 5: Inosine <=> Hypoxanthine. Inosine + Orthophosphate <=> Hypoxanthine + alpha-D-Ribose 1-phosphate (R01863, EC 2.4.2.1). Catalysed by purine-nucleoside/S-methyl-5'-thioadenosine phosphorylase / adenosine deaminase: CTRC55_00305.
Step 6: Hypoxanthine <=> Xanthine. Reaction R01768 or R01769.
Step 7: Xanthine <=> Urate. Reaction R02103 or R02107.

[C10-C20 isoprenoid biosynthesis, bacteria (module M00364, partly present)]
Step 1: Dimethylallyl diphosphate + Isopentenyl diphosphate <=> Geranyl diphosphate. Dimethylallyl diphosphate + Isopentenyl diphosphate <=> Diphosphate + Geranyl diphosphate (R01658, EC 2.5.1.1). Catalysed by geranylgeranyl diphosphate synthase, type II: CTRC55_03315.
Step 2: Geranyl diphosphate + Isopentenyl diphosphate <=> trans,trans-Farnesyl diphosphate. Geranyl diphosphate + Isopentenyl diphosphate <=> Diphosphate + trans,trans-Farnesyl diphosphate (R02003, EC 2.5.1.10). Catalysed by geranylgeranyl diphosphate synthase, type II: CTRC55_03315.
Step 3: trans,trans-Farnesyl diphosphate + Isopentenyl diphosphate <=> Geranylgeranyl diphosphate. trans,trans-Farnesyl diphosphate + Isopentenyl diphosphate <=> Diphosphate + Geranylgeranyl diphosphate (R02061, EC 2.5.1.29). Catalysed by geranylgeranyl diphosphate synthase, type II: CTRC55_03315.

[CMP-KDO biosynthesis, ribulose-5P => CMP-KDO (module M00063, partly present)]
Step 1: D-Ribulose 5-phosphate <=> D-Arabinose 5-phosphate. D-Arabinose 5-phosphate <=> D-Ribulose 5-phosphate (R01530, EC 5.3.1.13). Catalysed by arabinose-5-phosphate isomerase: CTRC55_02085.
Step 2: D-Arabinose 5-phosphate <=> 3-Deoxy-D-manno-octulosonate 8-phosphate. 3-Deoxy-D-manno-octulosonate 8-phosphate + Orthophosphate <=> Phosphoenolpyruvate + D-Arabinose 5-phosphate + H2O (R03254, EC 2.5.1.55). Catalysed by 2-dehydro-3-deoxyphosphooctonate aldolase (KDO 8-P synthase): CTRC55_03465.
Step 3: 3-Deoxy-D-manno-octulosonate 8-phosphate <=> 3-Deoxy-D-manno-octulosonate. Reaction R03350.
Step 4: 3-Deoxy-D-manno-octulosonate <=> CMP-3-deoxy-D-manno-octulosonate. CTP + 3-Deoxy-D-manno-octulosonate <=> Diphosphate + CMP-3-deoxy-D-manno-octulosonate (R03351, EC 2.7.7.38). Catalysed by 3-deoxy-manno-octulosonate cytidylyltransferase (CMP-KDO synthetase): CTRC55_00945.

[C1-unit interconversion, prokaryotes (module M00140, partly present)]
Step 1: Tetrahydrofolate <=> 5,10-Methylenetetrahydrofolate. 5,10-Methylenetetrahydrofolate + Glycine + H2O <=> Tetrahydrofolate + L-Serine (R00945, EC 2.1.2.1). Catalysed by glycine hydroxymethyltransferase: CTRC55_02260.
Step 2: 5,10-Methylenetetrahydrofolate <=> 5,10-Methenyltetrahydrofolate. 5,10-Methylenetetrahydrofolate + NADP+ <=> 5,10-Methenyltetrahydrofolate + NADPH (R01220, EC 1.5.1.5). Catalysed by methylenetetrahydrofolate dehydrogenase (NADP+) / methenyltetrahydrofolate cyclohydrolase: CTRC55_00420.
Step 3: 5,10-Methenyltetrahydrofolate <=> 10-Formyltetrahydrofolate. 5,10-Methenyltetrahydrofolate + H2O <=> 10-Formyltetrahydrofolate + H+ (R01655, EC 3.5.4.9). Catalysed by methylenetetrahydrofolate dehydrogenase (NADP+) / methenyltetrahydrofolate cyclohydrolase: CTRC55_00420.
Step 4: 10-Formyltetrahydrofolate <=> Tetrahydrofolate. Reaction R00943.

[Adenine ribonucleotide biosynthesis, IMP => ADP,ATP (module M00049, partly present)]
Step 1: IMP <=> N6-(1,2-Dicarboxyethyl)-AMP. Reaction R01135.
Step 2: N6-(1,2-Dicarboxyethyl)-AMP <=> AMP. Reaction R01083.
Step 3: AMP <=> ADP. ATP + AMP <=> 2 ADP (R00127, EC 2.7.4.3). Catalysed by adenylate kinase: adk (CTRC55_00675).
Step 4: ADP <=> ATP. ATP + NDP <=> ADP + Nucleoside triphosphate (R00331, EC 2.7.4.6). Catalysed by nucleoside-diphosphate kinase: ndk.

[Guanine ribonucleotide biosynthesis, IMP => GDP,GTP (module M00050, partly present)]
Step 1: IMP <=> Xanthosine 5'-phosphate. Reaction R01130.
Step 2: Xanthosine 5'-phosphate <=> GMP. Reaction R01230 or R01231.
Step 3: GMP <=> GDP. ATP + GMP <=> ADP + GDP (R00332, EC 2.7.4.8). Catalysed by guanylate kinase: gmk (CTRC55_00165).
Step 4: GDP <=> GTP. ATP + GDP <=> ADP + GTP (R00330, EC 2.7.4.6). Catalysed by nucleoside-diphosphate kinase: ndk.

[Triacylglycerol biosynthesis (module M00089, partly present)]
Step 1: sn-Glycerol 3-phosphate <=> 1-Acyl-sn-glycerol 3-phosphate. sn-Glycerol 3-phosphate + Acyl-CoA <=> 1-Acyl-sn-glycerol 3-phosphate + CoA (R00851, EC 2.3.1.15). Catalysed by glycerol-3-phosphate O-acyltransferase: CTRC55_04290.
Step 2: 1-Acyl-sn-glycerol 3-phosphate <=> Phosphatidate. Phosphatidate + CoA <=> 1-Acyl-sn-glycerol 3-phosphate + Acyl-CoA (R02241, EC 2.3.1.51). Catalysed by 1-acyl-sn-glycerol-3-phosphate acyltransferase: CTRC55_02385, CTRC55_04115.
Step 3: Phosphatidate <=> 1,2-Diacyl-sn-glycerol. Reaction R02239.
Step 4: 1,2-Diacyl-sn-glycerol <=> Triacylglycerol. Reaction R02251.

[Lipoic acid biosynthesis, plants and bacteria, octanoyl-ACP => dihydrolipoyl-E2/H (module M00881, partly present)]
Step 1: Octanoyl-[acp] <=> [Lipoyl-carrier protein E2]-N6-octanoyl-L-lysine. Reaction R12427.
Step 2: [Lipoyl-carrier protein E2]-N6-octanoyl-L-lysine <=> Enzyme N6-(dihydrolipoyl)lysine. [Lipoyl-carrier protein E2]-N6-octanoyl-L-lysine + [Fe-S] cluster scaffold protein carrying a [4Fe-4S]2+ cluster + 2 S-Adenosyl-L-methionine + 2 Reduced [2Fe-2S] ferredoxin + 8 H+ <=> Enzyme N6-(dihydrolipoyl)lysine + [Fe-S] cluster scaffold protein + 2 Hydrogen sulfide + 4 Fe2+ + 2 L-Methionine + 2 5'-Deoxyadenosine + 2 Oxidized [2Fe-2S] ferredoxin (R12423, EC 2.8.1.8). Catalysed by lipoyl synthase: CTRC55_02935.
Step 3: From the substrate of step 1: Octanoyl-[acp] <=> [Glycine cleavage system H]-N6-octanoyl-L-lysine. Reaction R12428.
Step 4: [Glycine cleavage system H]-N6-octanoyl-L-lysine <=> Dihydrolipoylprotein. [Glycine cleavage system H]-N6-octanoyl-L-lysine + [Fe-S] cluster scaffold protein carrying a [4Fe-4S]2+ cluster + 2 S-Adenosyl-L-methionine + 2 Reduced [2Fe-2S] ferredoxin + 8 H+ <=> Dihydrolipoylprotein + [Fe-S] cluster scaffold protein + 2 Hydrogen sulfide + 4 Fe2+ + 2 L-Methionine + 2 5'-Deoxyadenosine + 2 Oxidized [2Fe-2S] ferredoxin (R12424, EC 2.8.1.8). Catalysed by lipoyl synthase: CTRC55_02935.

[Guanine ribonucleotide degradation, GMP => Urate (module M00959, partly present)]
Step 1: GMP <=> Guanosine. GMP + H2O <=> Guanosine + Orthophosphate (R01227, EC 3.1.3.5). Catalysed by 5'/3'-nucleotidase: surE.
Step 2: Guanosine <=> Guanine. Guanosine + Orthophosphate <=> Guanine + alpha-D-Ribose 1-phosphate (R02147, EC 2.4.2.1). Catalysed by purine-nucleoside/S-methyl-5'-thioadenosine phosphorylase / adenosine deaminase: CTRC55_00305.
Step 3: Guanine <=> Xanthine. Reaction R01676.
Step 4: Xanthine <=> Urate. Reaction R02103 or R02107.

[Further reactions]
- 5'-Methylthioadenosine <=> S-Methyl-5-thio-D-ribose 1-phosphate. 5'-Methylthioadenosine + Orthophosphate <=> Adenine + S-Methyl-5-thio-D-ribose 1-phosphate (R01402, EC 2.4.2.28). Catalysed by purine-nucleoside/S-methyl-5'-thioadenosine phosphorylase / adenosine deaminase: CTRC55_00305.
- trans-Anhydromevalonate 5-phosphate <=> Isopentenyl phosphate. trans-Anhydromevalonate 5-phosphate <=> Isopentenyl phosphate + CO2 (R12895, EC 4.1.1.126). Catalysed by flavin prenyltransferase: CTRC55_01135.
- D-Fructose 6-phosphate <=> D-Fructose 1,6-bisphosphate. ATP + D-Fructose 6-phosphate <=> ADP + D-Fructose 1,6-bisphosphate (R00756, EC 2.7.1.11). Catalysed by 6-phosphofructokinase 1: CTRC55_01060.
- Glycine <=> Ammonia. Glycine + Tetrahydrofolate + NAD+ <=> 5,10-Methylenetetrahydrofolate + Ammonia + CO2 + NADH + H+ (R01221, EC 1.4.1.27). Catalysed by dihydrolipoyl dehydrogenase: CTRC55_02930; glycine cleavage system H protein: CTRC55_01455.
- Demethylmenaquinol <=> Menaquinol. Demethylmenaquinol + S-Adenosyl-L-methionine <=> Menaquinol + S-Adenosyl-L-homocysteine (R09736, EC 2.1.1.163). Catalysed by demethylmenaquinone methyltransferase / 2-methoxy-6-polyprenyl-1,4-benzoquinol methylase: ubiE (CTRC55_02240).
- 4-Hydroxybenzoate + all-trans-Polyprenyl diphosphate <=> 4-Hydroxy-3-polyprenylbenzoate. all-trans-Polyprenyl diphosphate + 4-Hydroxybenzoate <=> 4-Hydroxy-3-polyprenylbenzoate + Diphosphate (R05000, EC 2.5.1.39). Catalysed by 4-hydroxybenzoate polyprenyltransferase: ubiA (CTRC55_01130).
- 4-Hydroxy-3-polyprenylbenzoate <=> 2-Polyprenylphenol. 2-Polyprenylphenol + CO2 <=> 4-Hydroxy-3-polyprenylbenzoate (R04985, EC 4.1.1.98). Catalysed by flavin prenyltransferase: CTRC55_01135.
- 2-Methoxy-6-all-trans-polyprenyl-1,4-benzoquinol <=> 5-Methoxy-2-methyl-3-(all-trans-polyprenyl)benzene-1,4-diol. S-Adenosyl-L-methionine + 2-Methoxy-6-all-trans-polyprenyl-1,4-benzoquinol <=> S-Adenosyl-L-homocysteine + 5-Methoxy-2-methyl-3-(all-trans-polyprenyl)benzene-1,4-diol (R09737, EC 2.1.1.201). Catalysed by demethylmenaquinone methyltransferase / 2-methoxy-6-polyprenyl-1,4-benzoquinol methylase: ubiE.
- 4-Methyl-2-oxopentanoate + Thiamin diphosphate <=> 3-Methyl-1-hydroxybutyl-ThPP + CO2 (R07601, EC 1.2.4.4). Catalysed by 2-oxoisovalerate dehydrogenase E1 component: CTRC55_01770.
- 3-Methyl-1-hydroxybutyl-ThPP + Enzyme N6-(lipoyl)lysine <=> [Dihydrolipoyllysine-residue (2-methylpropanoyl)transferase] S-(3-methylbutanoyl)dihydrolipoyllysine + Thiamin diphosphate (R07602, EC 1.2.4.4). Catalysed by 2-oxoisovalerate dehydrogenase E1 component: CTRC55_01770.
- D-Mannose 6-phosphate <=> D-Mannose 1-phosphate (R01818, EC 5.4.2.8). Catalysed by phosphomannomutase: CTRC55_01525.
- Oxaloacetate <=> L-Aspartate. L-Aspartate + 2-Oxoglutarate <=> Oxaloacetate + L-Glutamate (R00355, EC 2.6.1.1). Catalysed by aspartate aminotransferase: CTRC55_03360.
- Anthraniloyl-CoA <=> 2-Methylquinolin-4-ol. Anthraniloyl-CoA + 2 Malonyl-CoA <=> 2-Methylquinolin-4-ol + 3 CO2 + 3 CoA (R12049, EC 2.3.1.-). Catalysed by acyl carrier protein: acpP (CTRC55_01220).
- Indoleglycerol phosphate <=> Indole. Indoleglycerol phosphate <=> Indole + D-Glyceraldehyde 3-phosphate (R02340, EC 4.2.1.20). Catalysed by tryptophan synthase alpha chain: CTRC55_00890; tryptophan synthase beta chain: CTRC55_00885.
- Pimeloyl-[acyl-carrier protein] <=> 8-Amino-7-oxononanoate. Pimeloyl-[acyl-carrier protein] + L-Alanine <=> 8-Amino-7-oxononanoate + Acyl-carrier protein + CO2 (R10124, EC 2.3.1.47). Catalysed by 8-amino-7-oxononanoate synthase: CTRC55_04125.
- Pimeloyl-CoA <=> 8-Amino-7-oxononanoate. Pimeloyl-CoA + L-Alanine <=> 8-Amino-7-oxononanoate + CoA + CO2 (R03210, EC 2.3.1.47). Catalysed by 8-amino-7-oxononanoate synthase: CTRC55_04125.
- Starch <=> Maltodextrin. Starch + n H2O <=> (n+1) Maltodextrin (R11261, EC 3.2.1.68). Catalysed by isoamylase: CTRC55_00225.
- 3-[(1-Carboxyvinyl)oxy]benzoate <=> 6-Amino-6-deoxyfutalosine. S-Adenosyl-L-methionine + 3-[(1-Carboxyvinyl)oxy]benzoate + H2O <=> 6-Amino-6-deoxyfutalosine + L-Methionine + HCO3- (R10667, EC 2.5.1.120). Catalysed by aminodeoxyfutalosine synthase: CTRC55_02230.
